AGORA2 Escherichia coli P0304816 2: Nucleotide interconversion
Organism: Escherichia coli P0304816 2
77 reactions and 48 genes.

1. 2,3-Cyclic UMP 3-nucleotidohydrolase, EC 3.1.4.16
   2,3-cyclic UMP(1-) + H2O -> 3-UMP(2-) + H+  (cytosol)
   Genes: ECP03048162_RS25090

2. 2,3-Cyclic CMP 3-nucleotidohydrolase, EC 3.1.4.16
   2,3-Cyclic CMP + H2O -> 3-cmp + H+  (cytosol)
   Genes: ECP03048162_RS25090

3. 2,3-Cyclic AMP 3-nucleotidohydrolase, EC 3.1.4.16
   2,3-Cyclic AMP + H2O -> 3-AMP(2-) + H+  (cytosol)
   Genes: ECP03048162_RS25090

4. 2,3-Cyclic GMP 3-nucleotidohydrolase, EC 3.1.4.16
   2,3-Cyclic GMP + H2O -> 3-GMP + H+  (cytosol)
   Genes: ECP03048162_RS25090

5. Adenylate Kinase, EC 2.7.4.3
   AMP + ATP <-> 2 ADP  (cytosol)
   Genes: 1116178.3.948_17.peg

6. adenylate kinase (Inorganic triphosphate), EC 2.7.4.3
   AMP + triphosphate(5-) <-> ADP + Diphosphate  (cytosol)
   Genes: ECP03048162_RS04870

7. Adentylate Kinase (GTP), EC 2.7.4.10, 2.7.4.4
   AMP + GTP <-> ADP + GDP  (cytosol)
   Genes: 1116178.3.948_17.peg

8. Adenylate Cyclase, EC 4.6.1.1
   ATP -> 3,5-cyclic AMP(1-) + Diphosphate  (cytosol)
   Genes: (ECP03048162_RS22880 or ECP03048162_RS19210) or (ECP03048162_RS19210 or ECP03048162_RS22880)

9. ADPribose Diphosphatase, EC 3.6.1.13
   ADPribose + H2O -> AMP + 2 H+ + alpha-D-Ribose 5-phosphate  (cytosol)
   Genes: ECP03048162_RS19105

10. AMP nucleosidase, EC 3.2.2.4
   AMP + H2O -> Adenine + alpha-D-Ribose 5-phosphate  (cytosol)
   Genes: ECP03048162_RS13040

11. adenine deaminase, EC 3.5.4.2
   Adenine + H2O + H+ -> Hypoxanthine + Ammonium  (cytosol)
   Genes: ECP03048162_RS22140

12. hypoxanthine dehydrogenase, EC 1.17.1.4
   H2O + Hypoxanthine + NAD+ -> H+ + NADH + Xanthine  (cytosol)
   Genes: ECP03048162_RS03835 or ECP03048162_RS18160 or ECP03048162_RS18165 or ECP03048162_RS18170

13. Purine-Nucleoside Phosphorylase (Xanthosine), EC 2.4.2.-, 2.4.2.1
   phosphate + xanthosine <-> alpha-D-Ribose 1-phosphate + Xanthine  (cytosol)
   Genes: ECP03048162_RS26360 or ECP03048162_RS15110

14. Purine-Nucleoside Phosphorylase (Adenosine), EC 2.4.2.1
   Adenosine + phosphate <-> Adenine + alpha-D-Ribose 1-phosphate  (cytosol)
   Genes: ECP03048162_RS26360 or ECP03048162_RS15110

15. Ap4A hydrolase, EC 3.6.1.41
   P(1),P(4)-bis(5-adenosyl) tetraphosphate(4-) + H2O -> 2 ADP + 2 H+  (cytosol)
   Genes: ECP03048162_RS02270

16. 3, 5-Bisphosphate Nucleotidase, EC 3.1.3.7, 3.1.3.97
   H2O + adenosine 3,5-bismonophosphate(4-) -> AMP + phosphate  (cytosol)
   Genes: ECP03048162_RS25095

17. ATPcytidine 5-Phosphotransferase, EC 2.7.1.213, 2.7.1.48
   ATP + Cytidine -> ADP + CMP + H+  (cytosol)
   Genes: ECP03048162_RS13480

18. cytidine kinase (GTP), EC 2.7.1.213, 2.7.1.48
   Cytidine + GTP -> CMP + GDP + H+  (cytosol)
   Genes: ECP03048162_RS13480

19. Cytidylate Kinase (CMP), EC 2.7.4.14, 2.7.4.25
   ATP + CMP <-> ADP + CDP  (cytosol)
   Genes: ECP03048162_RS07095

20. adenylate kinase (CTP)
   AMP + CTP <-> ADP + CDP  (cytosol)
   Genes: 1116178.3.948_17.peg

21. Nucleoside-Diphosphate Kinase (ATP:CDP), EC 2.7.4.6
   ATP + CDP <-> ADP + CTP  (cytosol)
   Genes: ECP03048162_RS15660

22. dCTP deaminase, EC 3.5.4.13
   CTP + H2O + H+ -> Ammonium + UTP  (cytosol)
   Genes: ECP03048162_RS13475

23. CTP Synthase (NH3), EC 6.3.4.2
   ATP + Ammonium + UTP -> ADP + CTP + 2 H+ + phosphate  (cytosol)
   Genes: ECP03048162_RS17425

24. ribonucleoside-triphosphate reductase (CTP), EC 1.17.4.2
   CTP + Reduced thioredoxin -> dCTP + H2O + Oxidized thioredoxin  (cytosol)
   Genes: ECP03048162_RS25205

25. adenylate kinase (dCTP)
   AMP + dCTP <-> ADP + dCDP  (cytosol)
   Genes: 1116178.3.948_17.peg

26. Cytidylate Kinase (dCMP), EC 2.7.4.13, 2.7.4.14, 2.7.4.25
   ATP + dCMP <-> ADP + dCDP  (cytosol)
   Genes: ECP03048162_RS07095

27. Nucleoside-Diphosphate Kinase (ATP:dCDP), EC 2.7.4.6
   ATP + dCDP <-> ADP + dCTP  (cytosol)
   Genes: ECP03048162_RS15660

28. dCTP deaminase, EC 3.5.4.13
   dCTP + H2O + H+ -> dUTP + Ammonium  (cytosol)
   Genes: ECP03048162_RS13475

29. adenylate kinase (dUTP)
   AMP + dUTP <-> ADP + dUDP  (cytosol)
   Genes: 1116178.3.948_17.peg

30. Nucleoside-Diphosphate Kinase (ATP:dUDP), EC 2.7.4.6
   ATP + dUDP <-> ADP + dUTP  (cytosol)
   Genes: ECP03048162_RS15660

31. UTPcytidine 5-phosphotransferase, EC 2.7.1.48
   Cytidine + UTP -> CMP + H+ + UDP  (cytosol)
   Genes: ECP03048162_RS13480

32. Nucleoside-Diphosphate Kinase (ATP:UDP), EC 2.7.4.6
   ATP + UDP <-> ADP + UTP  (cytosol)
   Genes: 1116178.3.3036_16.peg

33. ribonucleoside-triphosphate reductase (UTP), EC 1.17.4.2
   Reduced thioredoxin + UTP -> dUTP + H2O + Oxidized thioredoxin  (cytosol)
   Genes: ECP03048162_RS25205

34. Uridine triphosphate:AMP phosphotransferase, EC 2.7.4.10
   AMP + UTP <-> ADP + UDP  (cytosol)
   Genes: 1116178.3.948_17.peg

35. Ribonucleoside-Diphosphate Reductase (CDP), EC 1.17.4.1
   CDP + Reduced thioredoxin -> dCDP + H2O + Oxidized thioredoxin  (cytosol)
   Genes: ECP03048162_RS14325 or (ECP03048162_RS16875 and ECP03048162_RS16870 and ECP03048162_RS16865) or ECP03048162_RS14320

36. Deoxyguanylate Kinase (dGMP:ATP), EC 2.7.4.12, 2.7.4.13, 2.7.4.8
   ATP + dGMP <-> ADP + dGDP  (cytosol)
   Genes: ECP03048162_RS22035 or ECP03048162_RS24415

37. adenylate kinase (dGTP)
   AMP + dGTP <-> ADP + dGDP  (cytosol)
   Genes: 1116178.3.948_17.peg

38. Nucleoside-Diphosphate Kinase (ATP:dGDP), EC 2.7.4.6
   ATP + dGDP <-> ADP + dGTP  (cytosol)
   Genes: ECP03048162_RS15660

39. Deoxyuridine Kinase (ATP:Deoxyuridine), EC 2.7.1.145, 2.7.1.21
   ATP + Deoxyuridine -> ADP + dUMP + H+  (cytosol)
   Genes: ECP03048162_RS09240

40. Thymidylate Synthase, EC 2.1.1.45
   dUMP + 5,10-Methylenetetrahydrofolate -> 7,8-Dihydrofolate + dTMP  (cytosol)
   Genes: 1116178.3.3436_20.peg

41. DTMP Kinase, EC 2.7.4.12, 2.7.4.13, 2.7.4.9
   ATP + dTMP -> ADP + dTDP  (cytosol)
   Genes: ECP03048162_RS08455

42. adenylate kinase (dTTP)
   AMP + dTTP <-> ADP + dTDP  (cytosol)
   Genes: 1116178.3.948_17.peg

43. Nucleoside-Diphosphate Kinase (ATP:dTDP), EC 2.7.4.6
   ATP + dTDP <-> ADP + dTTP  (cytosol)
   Genes: ECP03048162_RS15660

44. Deoxyuridine Phosphorylase, EC 2.4.2.1, 2.4.2.2, 2.4.2.3, 2.4.2.4
   Deoxyuridine + phosphate <-> 2-Deoxy-D-ribose 1-phosphate + uracil  (cytosol)
   Genes: ECP03048162_RS26360

45. guanosine-5-triphosphate,3-diphosphate diphosphatase, EC 3.6.1.40
   Guanosine 3-diphosphate 5-triphosphate + H2O -> H+ + phosphate + Guanosine 3,5-bis(diphosphate)  (cytosol)
   Genes: ECP03048162_RS22735

46. guanosine-3,5-bis(diphosphate) 3-diphosphatase, EC 3.1.7.2
   H2O + Guanosine 3,5-bis(diphosphate) -> GDP + Diphosphate  (cytosol)
   Genes: ECP03048162_RS22045 or ECP03048162_RS17445

47. Inosine hydrolase, EC 3.2.2.8
   H2O + Inosine -> Hypoxanthine + D-ribose  (cytosol)
   Genes: ECP03048162_RS02150 or ECP03048162_RS13965

48. Nucleoside-Diphosphate Kinase (ATP:GDP), EC 2.7.4.6
   ATP + GDP <-> ADP + GTP  (cytosol)
   Genes: ECP03048162_RS15660

49. 5-Nucleotidase (dAMP), EC 3.1.3.5, 3.1.3.89
   dAMP(2-) + H2O -> 2-deoxyadenosine + phosphate  (cytosol)
   Genes: ECP03048162_RS04900

50. Deoxyadenosine Deaminase, EC 3.5.4.4
   2-deoxyadenosine + H2O + H+ -> Deoxyinosine + Ammonium  (cytosol)
   Genes: ECP03048162_RS10905

51. 5-Nucleotidase (AMP), EC 3.1.3.5
   AMP + H2O -> Adenosine + phosphate  (cytosol)
   Genes: ECP03048162_RS04900

52. 5-Nucleotidase (dGMP), EC 3.1.3.5, 3.1.3.89
   dGMP + H2O -> Deoxyguanosine + phosphate  (cytosol)
   Genes: ECP03048162_RS04900

53. Ribonucleoside-Diphosphate Reductase (ADP), EC 1.17.4.1
   ADP + Reduced thioredoxin -> dADP + H2O + Oxidized thioredoxin  (cytosol)
   Genes: ECP03048162_RS14325 or (ECP03048162_RS16875 and ECP03048162_RS16865 and ECP03048162_RS16870) or ECP03048162_RS14320

54. adenylate kinase (dATP)
   AMP + dATP <-> ADP + dADP  (cytosol)
   Genes: 1116178.3.948_17.peg

55. guanylate kinase (GMPdATP), EC 2.7.4.8
   dATP + GMP <-> dADP + GDP  (cytosol)
   Genes: ECP03048162_RS22035 or ECP03048162_RS24415

56. Nucleoside-Diphosphate Kinase (ATP:dADP), EC 2.7.4.6
   ATP + dADP <-> ADP + dATP  (cytosol)
   Genes: ECP03048162_RS15660

57. ATP:AMP Phosphotransferase Ec:2.7.4.11
   ATP + dAMP(2-) <-> ADP + dADP  (cytosol)
   Genes: ECP03048162_RS04870

58. Ribonucleoside-Diphosphate Reductase (GDP), EC 1.17.4.1
   GDP + Reduced thioredoxin -> dGDP + H2O + Oxidized thioredoxin  (cytosol)
   Genes: ECP03048162_RS14325 or (ECP03048162_RS16870 and ECP03048162_RS16865 and ECP03048162_RS16875) or ECP03048162_RS14320

59. Ribonucleoside-Diphosphate Reductase (UDP), EC 1.17.4.1
   Reduced thioredoxin + UDP -> dUDP + H2O + Oxidized thioredoxin  (cytosol)
   Genes: ECP03048162_RS14325 or (ECP03048162_RS16865 and ECP03048162_RS16870 and ECP03048162_RS16875) or ECP03048162_RS14320

60. ribonucleoside-triphosphate reductase (ATP), EC 1.17.4.2
   ATP + Reduced thioredoxin -> dATP + H2O + Oxidized thioredoxin  (cytosol)
   Genes: ECP03048162_RS25205

61. ribonucleoside-triphosphate reductase (GTP), EC 1.17.4.2
   GTP + Reduced thioredoxin -> dGTP + H2O + Oxidized thioredoxin  (cytosol)
   Genes: ECP03048162_RS25205

62. Sulfate Adenylyltransferase, EC 2.7.7.4
   ATP + H+ + sulfate -> 5-adenylyl sulfate(2-) + Diphosphate  (cytosol)
   Genes: 1116178.3.3352_9.peg or 1116178.3.3353_10.peg

63. Adenylyl-Sulfate Kinase, EC 2.7.1.25
   5-adenylyl sulfate(2-) + ATP -> ADP + H+ + Phosphoadenosine phosphosulfate  (cytosol)
   Genes: 1116178.3.3351.peg

64. Thymidine Kinase (ATP:Thymidine), EC 2.7.1.145, 2.7.1.21
   ATP + Thymidine -> ADP + dTMP + H+  (cytosol)
   Genes: ECP03048162_RS09240

65. UMP Kinase, EC 2.7.4.14, 2.7.4.22, 2.7.4.4
   ATP + UMP <-> ADP + UDP  (cytosol)

66. Adenylosuccinate Synthase, EC 6.3.4.4
   L-aspartate + GTP + IMP -> N6-(1,2-Dicarboxyethyl)-AMP + GDP + 2 H+ + phosphate  (cytosol)
   Genes: 1116178.3.4843.peg

67. ITPcytidine 5-phosphotransferase, EC 2.7.4.14
   Cytidine + ITP(3-) -> CMP + H+ + IDP(3-)  (cytosol)
   Genes: ECP03048162_RS07095

68. Nucleoside-Diphosphate Kinase (ATP:IDP), EC 2.7.4.6
   ATP + IDP(3-) <-> ADP + ITP(3-)  (cytosol)
   Genes: ECP03048162_RS15660

69. Guanylate Kinase (GMP:ATP), EC 2.7.4.8
   ATP + GMP <-> ADP + GDP  (cytosol)
   Genes: ECP03048162_RS24415 or ECP03048162_RS22035

70. GMP Reductase, EC 1.7.1.7
   GMP + 2 H+ + NADPH -> IMP + NADP+ + Ammonium  (cytosol)
   Genes: 1116178.3.473.peg

71. IMP Dehydrogenase, EC 1.1.1.205
   H2O + IMP + NAD+ -> H+ + NADH + Xanthosine 5-phosphate  (cytosol)
   Genes: 1116178.3.3025_19.peg

72. GMP Synthase, EC 6.3.5.2
   ATP + L-glutamine + H2O + Xanthosine 5-phosphate -> AMP + L-glutamate + GMP + 2 H+ + Diphosphate  (cytosol)
   Genes: 1116178.3.3026_17.peg

73. 5-Nucleotidase (GMP), EC 3.1.3.5
   GMP + H2O -> Guanosine + phosphate  (cytosol)
   Genes: ECP03048162_RS04900

74. Guanosine ribohydrolase, EC 3.2.2.1
   Guanosine + H2O -> Guanine + D-ribose  (cytosol)
   Genes: ECP03048162_RS13965 or ECP03048162_RS02150

75. guanosine kinase, EC 2.7.1.73
   ATP + Guanosine -> ADP + GMP + H+  (cytosol)
   Genes: ECP03048162_RS04885

76. 5-Nucleotidase (XMP), EC 3.1.3.5
   H2O + Xanthosine 5-phosphate -> phosphate + xanthosine  (cytosol)
   Genes: ECP03048162_RS04900

77. Xanthosine hydrolase, EC 3.2.2.8
   H2O + xanthosine -> D-ribose + Xanthine  (cytosol)
   Genes: ECP03048162_RS02150 or ECP03048162_RS13965

Genes: ECP03048162_RS25090, ECP03048162_RS22140, 1116178.3.948_17.peg, ECP03048162_RS04870, ECP03048162_RS22880, ECP03048162_RS19210, ECP03048162_RS19105, 1116178.3.3351.peg, 1116178.3.4843.peg, ECP03048162_RS13040, ECP03048162_RS02270, ECP03048162_RS25095, ECP03048162_RS17425, ECP03048162_RS13480, ECP03048162_RS07095, ECP03048162_RS10905, ECP03048162_RS13475, ECP03048162_RS22035, ECP03048162_RS24415, ECP03048162_RS08455, ECP03048162_RS09240, ECP03048162_RS26360, 1116178.3.473.peg, 1116178.3.3026_17.peg, ECP03048162_RS13965, ECP03048162_RS02150, ECP03048162_RS04885, ECP03048162_RS22735, ECP03048162_RS03835, ECP03048162_RS18160, ECP03048162_RS18165, ECP03048162_RS18170, 1116178.3.3025_19.peg, ECP03048162_RS15660, 1116178.3.3036_16.peg, ECP03048162_RS04900, ECP03048162_RS22045, ECP03048162_RS17445, ECP03048162_RS15110, ECP03048162_RS14325, ECP03048162_RS16875, ECP03048162_RS16865, ECP03048162_RS16870, ECP03048162_RS14320, ECP03048162_RS25205, 1116178.3.3352_9.peg, 1116178.3.3353_10.peg, 1116178.3.3436_20.peg